# Cardiolipin Biosynthesis CL(12:0/14:0/18:0/24:1(9Z)) (SMP0005465, PW006263)

Organism: Saccharomyces cerevisiae
Category: Metabolite Pathway / Metabolic

## Description
The biosynthesis of cardiolipin (CL) begins in the endoplasmic reticulum. Glycerone phosphate interacts with an NADPH resulting in the release of NADP and glycerol 3-phosphate. Glycerol 3-phosphate reacts with glycerol-3-phosphate O-acyltransferase resulting in the release of 1-acyl-sn-glycerol 3-phosphate (lysophosphatidic acid or LysoPA). The resulting compound reacts with an acyl-CoA via lysophosphatidate acyltransferase, resulting in the release of a phosphatidic acid (PA or 1,2-diacyl-sn-glycerol 3-phosphate). Phosphatidic acid is transported to the mitochondrial outer membrane. Once in, it gets transported into the mitochondrial inner membrane. The phosphatidic acid reacts with cytidine triphosphate through a phosphatidate cytidyltransferase resulting in the release of a CDP-diacylglycerol (CDP-DG). The resulting compound reacts with a glycerol 3-phosphate through a CDP-diacylglycerol-glycerol-3-phosphate 3-phosphatidyltransferase resulting in the release of cytidine monophosphate and phosphatidylglycerophosphate (PGP). PGP reacts with phosphatidylglycerophosphatase GEP4 resulting in the release of phosphatidylglycerol (PG). PG reacts with a CDP-DG through a cardiolipin synthase resulting in the release of CL and cytidine monophosphate. Cardiolipin remodelling begins with the removal of an acyl chain to form 1-monolysocardiolipin (1-MLCL) via the lipase Cld1p. This is followed by the enzyme Taz1p transferring an acyl chain from a phospholipid (e.g. phosphatidylcholine) to reform cardiolipin.

## Steps
1. Hydrogen Ion + Glycerone phosphate + NADPH => NADP + Glycerol 3-phosphate
2. (2E)-Hexadecenoyl-CoA + Glycerol 3-phosphate => Coenzyme A + 1-palmitoylglycerol 3-phosphate; catalysed by Glycerol-3-phosphate O-acyltransferase (GPT2, SCT1)
3. Palmityl-CoA + 1-palmitoylglycerol 3-phosphate => Coenzyme A + PA(12:0/14:0); catalysed by oleoyl-CoA: lysophosphatidate acyltransferase (LOA1, ALE1, TGL4, SLC1, TGL5)
4. Transport: PA(12:0/14:0) [Mitochondrial Outer Membrane] => PA(12:0/14:0) [Inner Membrane]; transporter: Ups1/Mdm35p heterodimer (UPS1, MDM35)
5. Transport: PA(12:0/14:0) [Endoplasmic Reticulum] => PA(12:0/14:0) [Mitochondrial Outer Membrane]; transporter: ERMES COMPLEX (MMM1, MDM12, MDM10, MDM34)
6. Cytidine triphosphate + Hydrogen Ion + PA(12:0/14:0) => CDP-DG(12:0/14:0) + Pyrophosphate; catalysed by Phosphatidate cytidylyltransferase (CDS1, TAM41); EC 2.7.7.41
7. CDP-DG(12:0/14:0) + Glycerol 3-phosphate => Cytidine monophosphate + PGP(16:0/16:0) + Hydrogen Ion; catalysed by CDP-diacylglycerol--glycerol-3-phosphate 3-phosphatidyltransferase (PGS1); EC 2.7.8.5
8. Water + PGP(16:0/16:0) => PG(16:0/16:0) + Phosphate; catalysed by Phosphatidylglycerophosphatase GEP4, mitochondrial (GEP4); EC 3.1.3.27
9. PG(16:0/16:0) + CDP-DG(18:0/24:1(9Z)) => Cytidine monophosphate + Hydrogen Ion + CL(12:0/14:0/18:0/24:1(9Z)); catalysed by Cardiolipin synthase (CMP-forming) (CRD1); EC 2.7.8.41
10. CL(12:0/14:0/18:0/24:1(9Z)) => CL(12:0/14:0/18:0/24:1(9Z)) (the change is not specified)
11. CL(12:0/14:0/18:0/24:1(9Z)) => 1-MLCL(0:0/12:0/14:0/18:0); catalysed by lipase Cldp1 (CENPK1137D_3078)
12. 1-MLCL(0:0/12:0/14:0/18:0) => 2-MLCL(12:0/14:0/18:0/0:0)
13. 2-MLCL(12:0/14:0/18:0/0:0) => 2-MLCL(12:0/14:0/18:0/0:0) (the change is not specified)
14. 2-MLCL(12:0/14:0/18:0/0:0) => CL(12:0/14:0/18:0/24:1(9Z)); catalysed by transacylase Taz1p (CENPK1137D_1833)

## Proteins
Glycerol-3-phosphate O-acyltransferase 2 (GPT2, P36148); Glycerol-3-phosphate O-acyltransferase 1 (SCT1, P32784); acyl-CoA:lyso-phospholipid acyltransferase (ALE1, Q08548); Probable 1-acyl-sn-glycerol-3-phosphate acyltransferase (SLC1, P33333); Lipase 4 (TGL4, P36165); Lysophosphatidic acid:oleoyl-CoA acyltransferase 1 (LOA1, Q06508); Lipase 5 (TGL5, Q12043); CDP-diacylglycerol--glycerol-3-phosphate 3-phosphatidyltransferase (PGS1, P25578); Phosphatidate cytidylyltransferase, mitochondrial (TAM41, P53230); Phosphatidylglycerophosphatase GEP4, mitochondrial (GEP4, P38812); Protein UPS1, mitochondrial (UPS1, Q05776); Mitochondrial distribution and morphology protein 34 (MDM34, P53083); Phosphatidate cytidylyltransferase (CDS1, P38221); Mitochondrial distribution and morphology protein 35 (MDM35, O60200); Maintenance of mitochondrial morphology protein 1 (MMM1, P41800); Mitochondrial distribution and morphology protein 10 (MDM10, P18409); Mitochondrial distribution and morphology protein 12 (MDM12, Q92328); Cardiolipin synthase (CMP-forming) (CRD1, Q07560); lipase Cldp1 (CENPK1137D_3078, N1P9W4); transacylase Taz1p (CENPK1137D_1833, N1NWI7)

## Metabolites
(2E)-Hexadecenoyl-CoA; 1-MLCL(0:0/12:0/14:0/18:0); 1-palmitoylglycerol 3-phosphate; 2-MLCL(12:0/14:0/18:0/0:0); CDP-DG(12:0/14:0); CDP-DG(18:0/24:1(9Z)); CL(12:0/14:0/18:0/24:1(9Z)); Coenzyme A; Cytidine monophosphate; Cytidine triphosphate; Glycerol 3-phosphate; Glycerone phosphate; Hydrogen Ion; NADP; NADPH; PA(12:0/14:0); PG(16:0/16:0); PGP(16:0/16:0); Palmityl-CoA; Phosphate; Pyrophosphate; Water

## References
PMID 8196651, PMID 7961476, PMID 15210723, PMID 7476212, PMID 8789261, PMID 9169874, PMID 11544256, PMID 8196765, PMID 24374639, PMID 7608137, PMID 1332308, PMID 8972579, PMID 8203164